Terpenoid backbone biosynthesis in Escherichia coli 2865200
Subsystem of AGORA2 Escherichia coli 2865200, a genome-scale metabolic model of Escherichia coli 2865200, version 2.01. It holds 20 reactions and 16 genes.

- Glyceraldehyde 3-phosphate + H+ + Pyruvate → CO2 + 1-deoxy-D-xylulose 5-phosphate in the cytosol. 1-deoxy-D-xylulose 5-phosphate synthase (EC 4.1.3.37), encoded by 1116026.3.499.peg. MetaNetX MNXR55306.
- 1-deoxy-D-xylulose 5-phosphate + H+ + NADPH ⇌ 2-C-methyl-D-erythritol 4-phosphate + NADP+ in the cytosol. 1-deoxy-D-xylulose reductoisomerase, reversible (EC 1.1.1.267), encoded by EC2865200_RS23755 or WP_000811923.1. MetaNetX MNXR1818.
- 2-C-methyl-D-erythritol 4-phosphate + CTP + H+ → 4-(cytidine 5-diphospho)-2-C-methyl-D-erythritol + Diphosphate in the cytosol. 2-C-methyl-D-erythritol 4-phosphate cytidylyltransferase (EC 2.7.7.60), encoded by EC2865200_RS10725 or WP_000246136.1. MetaNetX MNXR69431.
- 4-(cytidine 5-diphospho)-2-C-methyl-D-erythritol + ATP → 2-phospho-4-(cytidine 5-diphospho)-2-C-methyl-D-erythritol + ADP + H+ in the cytosol. 4-(cytidine 5-diphospho)-2-C-methyl-D-erythritol kinase (EC 2.7.1.148), encoded by EC2865200_RS18100. MetaNetX MNXR1102.
- 2-phospho-4-(cytidine 5-diphospho)-2-C-methyl-D-erythritol → 2-C-methyl-D-erythritol 2,4-cyclodiphosphate + CMP in the cytosol. 2-C-methyl-D-erythritol 2,4-cyclodiphosphate synthase (EC 4.6.1.12), encoded by EC2865200_RS10730 or WP_001219242.1. MetaNetX MNXR3474.
- 2-C-methyl-D-erythritol 2,4-cyclodiphosphate + NADH → 1-hydroxy-2-methyl-2-(E)-butenyl 4-diphosphate + H2O + NAD+ in the cytosol. 2C-methyl-D-erythritol 2,4 cyclodiphosphate dehydratase (EC 1.17.7.1), encoded by EC2865200_RS11730. MetaNetX MNXR55700.
- 1-hydroxy-2-methyl-2-(E)-butenyl 4-diphosphate + H+ + NADH → Dimethylallyl diphosphate + H2O + NAD+ in the cytosol. 1-hydroxy-2-methyl-2-(E)-butenyl 4-diphosphate reductase (dmpp) (EC 1.17.1.2), encoded by WP_001166406.1 or EC2865200_RS24440. MetaNetX MNXR68731.
- Aspulvinone E + 2 Dimethylallyl diphosphate ⇌ Aspulvinone H + 2 Diphosphate in the cytosol. Dimethylallyl-diphosphate:aspulvinone-E dimethylallyltransferase, encoded by EC2865200_RS04270.
- 1-hydroxy-2-methyl-2-(E)-butenyl 4-diphosphate + H+ + NADPH ⇌ Dimethylallyl diphosphate + H2O + NADP+ in the cytosol. 4-hydroxy-3-methylbut-2-enyl diphosphate reductase (NADP), reversible (EC 1.17.1.2), encoded by WP_001166406.1 or EC2865200_RS24440. MetaNetX MNXR71767.
- Dimethylallyl diphosphate + Leachianone G ⇌ Diphosphate + Sophoraflavanone G in the cytosol. dimethylallyl-diphosphate:leachianone-G 2-dimethylallyltransferase, encoded by EC2865200_RS03640.
- Dimethylallyl diphosphate + Naringenin ⇌ Flavaprenin + Diphosphate in the cytosol. dimethylallyl-diphosphate:naringenin 8-dimethylallyltransferase, encoded by EC2865200_RS04790.
- 1-hydroxy-2-methyl-2-(E)-butenyl 4-diphosphate + H+ + NADH → H2O + Isopentenyl diphosphate + NAD+ in the cytosol. 1-hydroxy-2-methyl-2-(E)-butenyl 4-diphosphate reductase (ipdp) (EC 1.17.1.2), encoded by WP_001166406.1 or EC2865200_RS24440. MetaNetX MNXR55660.
- 2-trans,6-trans,10-trans-geranylgeranyl diphosphate(3-) + Isopentenyl diphosphate → all-trans-Pentaprenyl diphosphate + Diphosphate in the cytosol. geranylgeranyltranstransferase (EC 2.5.1.81), encoded by EC2865200_RS08385. MetaNetX MNXR71442.
- Isopentenyl diphosphate + all-trans-Pentaprenyl diphosphate → all-trans-Hexaprenyl diphosphate + Diphosphate in the cytosol. trans-pentaprenyltranstransferase (EC 2.5.1.90), encoded by EC2865200_RS08385. MetaNetX MNXR74519.
- all-trans-Hexaprenyl diphosphate + Isopentenyl diphosphate → all-trans-Heptaprenyl diphosphate + Diphosphate in the cytosol. trans-hexaprenyltranstransferase (EC 2.5.1.30), encoded by EC2865200_RS08385. MetaNetX MNXR69238.
- all-trans-Heptaprenyl diphosphate + Isopentenyl diphosphate → all-trans-Octaprenyl diphosphate + Diphosphate in the cytosol. all-trans-Heptaprenyltransferase (EC 2.5.1.90), encoded by EC2865200_RS08385. MetaNetX MNXR74518.
- Farnesyl diphosphate + 4 Isopentenyl diphosphate → all-trans-Heptaprenyl diphosphate + 4 Diphosphate in the cytosol. prenyl transferase (EC 2.5.1.30), no gene assigned.
- 1-hydroxy-2-methyl-2-(E)-butenyl 4-diphosphate + H+ + NADPH → H2O + Isopentenyl diphosphate + NADP+ in the cytosol. isopentenyl-diphosphateNAD(P)+ oxidoreductase (EC 1.17.1.2), encoded by WP_001166406.1 or EC2865200_RS24440. MetaNetX MNXR57060.
- H2O + O2 + Prenyl-L-cysteine → L-cysteine + Hydrogen peroxide + Prenal in the cytosol. S-prenyl-L-cysteine:oxygen oxidoreductase, encoded by WP_001305659.1.
- 4-hydroxybenzoate + all-trans-Nonaprenyl diphosphate; solanesyl diphosphate ⇌ Nonaprenyl-4-hydroxybenzoate + Diphosphate in the cytosol. solanesyl-diphosphate:4-hydroxybenzoate nonaprenyltransferase, encoded by EC2865200_RS04270.